AGORA2 Streptococcus pneumoniae MNZ41: Urea cycle
Organism: Streptococcus pneumoniae MNZ41
4 reactions and 1 gene.

reaction | equation | compartment | EC | gene rule | PMID
G5SADs: L-Glutamate 5-Semialdehyde Dehydratase (Spontaneous) | L-Glutamate 5-semialdehyde => 1-Pyrroline-5-carboxylate + H2O + H+ | cytosol | - | - | -
OCBT: ornithine carbamoyltransferase | Carbamoyl phosphate + Ornithine <=> L-citrulline + H+ + phosphate | cytosol | 2.1.3.3 | - | -
ORNDC: Ornithine Decarboxylase | H+ + Ornithine => CO2 + Putrescine | cytosol | 4.1.1.17 | - | -
SPMS: Spermidine Synthase | S-Adenosylmethioninamine + Putrescine => 5-Methylthioadenosine + H+ + Spermidine | cytosol | 2.5.1.16 | SP6UMMC_RS0108430 | -